One subsystem of EMBL GEMs Pantoea agglomerans C410P1, a genome-scale metabolic model of Pantoea agglomerans C410P1: 50 reactions and 40 genes.
The model file names no subsystems; reactions are grouped by the subsystem or pathway that their identifiers have in BiGG, VMH, KEGG or MetaCyc, so a group may be only a fragment of its pathway.

1. 4 aminobutyrate reversible transport in via proton symport
   4-Aminobutanoate [extracellular space] + H+ [extracellular space] <=> 4-Aminobutanoate [cytosol] + H+ [cytosol]
   Genes: WP_069026833.1

2. Acetaldehyde reversible transport
   Acetaldehyde [extracellular space] <=> Acetaldehyde [cytosol]
   Genes: none (spontaneous)

3. N-acetyl-D-mannosamine transport via PTS
   Phosphoenolpyruvate [cytosol] + N-Acetyl-D-mannosamine [extracellular space] => N-Acetyl-D-mannosamine 6-phosphate [cytosol] + Pyruvate [cytosol]
   Genes: WP_003848857.1 and ptsH and WP_010670765.1 and WP_031591381.1 and WP_039391002.1

4. Pyruvate transport in via proton symport
   H+ [extracellular space] + Pyruvate [extracellular space] <=> H+ [cytosol] + Pyruvate [cytosol]
   Genes: I6L77_RS02620

5. Adenine transport in via proton symport
   Adenine [extracellular space] + H+ [extracellular space] => Adenine [cytosol] + H+ [cytosol]
   Genes: WP_069025536.1

6. 2 oxoglutarate reversible transport via symport
   2-Oxoglutarate [extracellular space] + H+ [extracellular space] <=> 2-Oxoglutarate [cytosol] + H+ [cytosol]
   Genes: WP_031594658.1

7. L alanine reversible transport via proton symport
   L-Alanine [extracellular space] + H+ [extracellular space] <=> L-Alanine [cytosol] + H+ [cytosol]
   Genes: WP_069026040.1

8. Aspartate transport via proton symport (2 H)
   L-Aspartate [extracellular space] + 2 H+ [extracellular space] => L-Aspartate [cytosol] + 2 H+ [cytosol]
   Genes: I6L77_RS02105

9. Benzoate transport (diffusion)
   Benzoate [extracellular space] <=> Benzoate [cytosol]
   Genes: none (spontaneous)

10. Choline transport via proton symport
   Choline [extracellular space] + H+ [extracellular space] <=> Choline [cytosol] + H+ [cytosol]
   Genes: WP_031591398.1

11. CO2 transporter via diffusion
   CO2 [extracellular space] <=> CO2 [cytosol]
   Genes: none (spontaneous)

12. Deoxyadenosine transport in via proton symport
   Deoxyadenosine [extracellular space] + H+ [extracellular space] => Deoxyadenosine [cytosol] + H+ [cytosol]
   Genes: I6L77_RS07870 or WP_069026272.1

13. Deoxycytidine transport in via proton symport
   Deoxycytidine [extracellular space] + H+ [extracellular space] => Deoxycytidine [cytosol] + H+ [cytosol]
   Genes: I6L77_RS07870

14. D lactate transport via proton symport
   H+ [extracellular space] + D-Lactate [extracellular space] <=> H+ [cytosol] + D-Lactate [cytosol]
   Genes: WP_069025868.1

15. Deoxyuridine transport in via proton symport
   Deoxyuridine [extracellular space] + H+ [extracellular space] => Deoxyuridine [cytosol] + H+ [cytosol]
   Genes: I6L77_RS07870

16. Formate transport via diffusion
   Formate [extracellular space] <=> Formate [cytosol]
   Genes: focA

17. Fructose transport via PEP:Pyr PTS (f6p generating)
   Phosphoenolpyruvate [cytosol] + D-Fructose [extracellular space] => D-Fructose 6-phosphate [cytosol] + Pyruvate [cytosol]
   Genes: WP_003848857.1 and ptsH and WP_010670765.1 and WP_031591381.1 and WP_039391002.1

18. Fumarate transport via proton symport (2 H)
   Fumarate [extracellular space] + 2 H+ [extracellular space] => Fumarate [cytosol] + 2 H+ [cytosol]
   Genes: I6L77_RS02105

19. D-glucose transport in via proton symport
   D-Glucose [extracellular space] + H+ [extracellular space] => D-Glucose [cytosol] + H+ [cytosol]
   Genes: WP_033772546.1

20. Glyceraldehyde facilitated diffusion
   D-Glyceraldehyde [extracellular space] <=> D-Glyceraldehyde [cytosol]
   Genes: I6L77_RS03235

21. Glycolate transport via proton symport, reversible
   Glycolate [extracellular space] + H+ [extracellular space] <=> Glycolate [cytosol] + H+ [cytosol]
   Genes: WP_069025868.1

22. Glycerol transport via channel
   Glycerol [cytosol] <=> Glycerol [extracellular space]
   Genes: I6L77_RS03235

23. Glycine reversible transport via proton symport
   Glycine [extracellular space] + H+ [extracellular space] <=> Glycine [cytosol] + H+ [cytosol]
   Genes: WP_069026040.1

24. Guanosine transport in via proton symport
   Guanosine [extracellular space] + H+ [extracellular space] => Guanosine [cytosol] + H+ [cytosol]
   Genes: WP_069026272.1

25. Guanine reversible transport via proton symport
   Guanine [extracellular space] + H+ [extracellular space] => Guanine [cytosol] + H+ [cytosol]
   Genes: WP_069025536.1

26. H2O transport via diffusion
   H2O [extracellular space] <=> H2O [cytosol]
   Genes: WP_069025632.1 (can also be spontaneous)

27. H2St
   Hydrogen sulfide [extracellular space] <=> Hydrogen sulfide [cytosol]
   Genes: none (spontaneous)

28. Potassium reversible transport  via proton symport
   H+ [extracellular space] + Potassium [extracellular space] => H+ [cytosol] + Potassium [cytosol]
   Genes: trkH

29. Lactose transport via proton symport
   H+ [extracellular space] + Lactose [extracellular space] <=> H+ [cytosol] + Lactose [cytosol]
   Genes: WP_069027022.1

30. L lactate reversible transport via proton symport
   H+ [extracellular space] + L-Lactate [extracellular space] <=> H+ [cytosol] + L-Lactate [cytosol]
   Genes: I6L77_RS02620 or WP_069025868.1

31. L lysine reversible transport via proton symport
   H+ [extracellular space] + L-Lysine [extracellular space] => H+ [cytosol] + L-Lysine [cytosol]
   Genes: WP_010671005.1

32. Malate transport via proton symport (2 H)
   2 H+ [extracellular space] + L-Malate [extracellular space] => 2 H+ [cytosol] + L-Malate [cytosol]
   Genes: I6L77_RS02105

33. Maltopentaose transport via ABC system
   ATP [cytosol] + H2O [cytosol] + Maltopentaose [extracellular space] => ADP [cytosol] + H+ [cytosol] + Maltopentaose [cytosol] + Phosphate [cytosol]
   Genes: malG and WP_031594250.1 and I6L77_RS20420 and WP_069026675.1 and WP_080707945.1

34. Maltotetraose transport via ABC system, EC 3.6.3
   ATP [cytosol] + H2O [cytosol] + Maltotetraose [extracellular space] => ADP [cytosol] + H+ [cytosol] + Maltotetraose [cytosol] + Phosphate [cytosol]
   Genes: malG and WP_031594250.1 and I6L77_RS20420 and WP_069026675.1 and WP_080707945.1

35. Mannose-6-phosphate transport via phosphate antiport
   2 Phosphate [cytosol] + D-Mannose 6-phosphate [extracellular space] => D-Mannose 6-phosphate [cytosol] + 2 Phosphate [extracellular space]
   Genes: WP_031593256.1

36. Sodium proton antiporter  HNA is 11
   Sodium [cytosol] + H+ [extracellular space] => H+ [cytosol] + Sodium [extracellular space]
   Genes: WP_031591761.1 or WP_031593058.1 or WP_064704449.1 or WP_069026356.1

37. Ammonia reversible transport
   Ammonium [extracellular space] <=> Ammonium [cytosol]
   Genes: amtB (can also be spontaneous)

38. NMN permease
   NMN [extracellular space] => NMN [cytosol]
   Genes: WP_010260155.1

39. O2 transport  diffusion
   O2 [extracellular space] <=> O2 [cytosol]
   Genes: none (spontaneous)

40. Phosphate reversible transport via symport
   H+ [extracellular space] + Phosphate [extracellular space] <=> H+ [cytosol] + Phosphate [cytosol]
   Genes: WP_031593469.1

41. Pantothenate sodium symporter
   Sodium [extracellular space] + (R)-Pantothenate [extracellular space] <=> Sodium [cytosol] + (R)-Pantothenate [cytosol]
   Genes: WP_031592710.1

42. L proline reversible transport via proton symport
   H+ [extracellular space] + L-Proline [extracellular space] <=> H+ [cytosol] + L-Proline [cytosol]
   Genes: WP_031594158.1

43. Na+/Proline-L symporter
   Sodium [extracellular space] + L-Proline [extracellular space] => Sodium [cytosol] + L-Proline [cytosol]
   Genes: WP_010670826.1

44. L-serine via sodium symport
   Sodium [extracellular space] + L-Serine [extracellular space] => Sodium [cytosol] + L-Serine [cytosol]
   Genes: WP_031590938.1

45. Spermidine transport out via proton antiport
   Spermidine [cytosol] + H+ [extracellular space] => H+ [cytosol] + Spermidine [extracellular space]
   Genes: WP_069025653.1

46. Succinate transport via proton symport (2 H)
   2 H+ [extracellular space] + Succinate [extracellular space] => 2 H+ [cytosol] + Succinate [cytosol]
   Genes: I6L77_RS02105

47. L-threonine  via sodium symport
   Sodium [extracellular space] + L-Threonine [extracellular space] => Sodium [cytosol] + L-Threonine [cytosol]
   Genes: WP_031590938.1

48. Urea transport via facilitate diffusion
   Urea [extracellular space] <=> Urea [cytosol]
   Genes: I6L77_RS03235

49. Uridine transport in via proton symport
   H+ [extracellular space] + Uridine [extracellular space] => H+ [cytosol] + Uridine [cytosol]
   Genes: I6L77_RS07870

50. Xanthosine transport in via proton symport
   H+ [extracellular space] + Xanthosine [extracellular space] <=> H+ [cytosol] + Xanthosine [cytosol]
   Genes: WP_069026272.1

Subsystem: Transport, extracellular